Path2Models BMID000000140777: Pentose and glucuronate interconversions
Organism: Mycobacterium bovis (strain ATCC BAA-935 / AF2122/97)
5 reactions and 10 genes.
The model assigns no subsystems; reactions are grouped by the KEGG pathway of their KEGG reaction, so a group may be only a fragment of its pathway. Arrows are two-way because the pipeline did not curate directions.

- D-xylulose 5-phosphate(2-) <=> D-ribulose 5-phosphate(2-) in the intracellular. D-Ribulose-5-phosphate 3-epimerase (EC 5.1.3.1), encoded by Mb1443. KEGG R01529.
- H(+) + D-xylulose 5-phosphate(2-) + ADP <=> ATP + D-Xylulose in the intracellular. ATP:D-xylulose 5-phosphotransferase (EC 2.7.1.17), encoded by Mb0750. KEGG R01639.
- H(+) + diphosphate(3-) + UDP-D-glucose(2-) <=> H(+) + UTP (3-) + alpha-D-glucose 1-phosphate(2-) in the intracellular. UTP:alpha-D-glucose-1-phosphate uridylyltransferase (EC 2.7.7.9), encoded by Mb1020. KEGG R00289.
- H2O + UDP-D-glucose(2-) + 2 NAD(+) <=> 3 H(+) + 2 NADH(2-) + UDP-alpha-D-glucuronate(3-) in the intracellular. UDP-glucose:NAD+ 6-oxidoreductase (EC 1.1.1.22), encoded by Mb0330. KEGG R00286.
- H2O + NADP(+) + 2,5-dioxopentanoate <=> 2 H(+) + 2-oxoglutarate + NADPH in the intracellular. 2,5-dioxopentanoate:NADP+ 5-oxidoreductase (EC 1.2.1.-, 1.2.1.26, 1.2.1.3), encoded by Mb0152 or Mb0228c or Mb0467 or Mb0791 or Mb2883c or Mb3321. KEGG R00264.